One subsystem of AGORA 1.03 Subdoligranulum variabile DSM 15176, a genome-scale metabolic model of Subdoligranulum variabile DSM 15176: 6 reactions and 8 genes.

1. DCMP Deaminase, EC 3.5.4.12
   dCMP + Water + proton <-> dUMP + Ammonium  (cytosol)
   Genes: 411471.5.peg.349 or 411471.5.peg.4079

2. Deoxycytidine Deaminase, EC 3.5.4.5
   Deoxycytidine + Water + proton -> Deoxyuridine + Ammonium  (cytosol)
   Genes: 411471.5.peg.1046 or 411471.5.peg.4219

3. DUTP Diphosphatase, EC 3.6.1.-, 3.6.1.23, 3.6.1.9
   dUTP + Water -> dUMP + proton + Diphosphate  (cytosol)
   Genes: 411471.5.peg.1546 or 411471.5.peg.4599

4. Cytidine Deaminase, EC 3.5.4.5
   Cytidine + Water + proton -> Ammonium + Uridine  (cytosol)
   Genes: 411471.5.peg.1046 or 411471.5.peg.4219

5. Pyrimidine-Nucleoside Phosphorylase (Uracil), EC 2.4.2.2, 2.4.2.3
   hydrogenphosphate + Uridine <-> alpha-D-Ribose 1-phosphate + uracil  (cytosol)
   Genes: 411471.5.peg.1039 or 411471.5.peg.4212

6. pyrimidine nucleoside phosphorylase cytosine
   cytosine + alpha-D-Ribose 1-phosphate <-> Cytidine + hydrogenphosphate  (cytosol)
   Genes: 411471.5.peg.1039 or 411471.5.peg.4212

Subsystem: Pyrimidine catabolism